Vitamin B12 metabolism in Staphylococcus aureus KT Y21
Subsystem of AGORA2 Staphylococcus aureus KT Y21, a genome-scale metabolic model of Staphylococcus aureus KT Y21, version 2.01. It holds 11 reactions and 3 genes.

1. Cobinamide adenyltransferase (CBIAT), EC 2.5.1.17
   ATP + Cobinamide + H+ <=> Adenosyl cobinamide + triphosphate(5-)  (cytosol)
   MetaNetX MNXR81868

2. Adenosyl cobinamide kinase (ADOCBIK), EC 2.7.1.156
   Adenosyl cobinamide + ATP => Adenosyl cobinamide phosphate + ADP + H+  (cytosol)
   MetaNetX MNXR81559

3. Adenosyl cobinamide phosphate guanyltransferase (ACBIPGT), EC 2.7.1.156
   Adenosyl cobinamide phosphate + GTP + H+ => Adenosine-GDP-cobinamide + Diphosphate  (cytosol)
   MetaNetX MNXR356

4. Adenosylcobalamin 5-phosphate synthase (ADOCBLS), EC 3.1.3.73
   Adenosine-GDP-cobinamide + N1-(alpha-D-ribosyl)-5,6-dimethylbenzimidazole => Adenosylcobalamin + GMP + H+  (cytosol)
   MetaNetX MNXR81563

5. cob(I)alamin adenosyltransferase (CBLAT), EC 2.5.1.17
   ATP + Cob(I)alamin + H+ <=> Adenosylcobalamin + triphosphate(5-)  (cytosol)
   MetaNetX MNXR81874

6. Oxygen Independent coproporphyrinogen-III oxidase (CPPPGO2), EC 1.3.99.22
   2 S-Adenosyl-L-methionine + Coproporphyrinogen III => 2 CO2 + 2 5-Deoxyadenosine + 2 L-methionine + Protoporphyrinogen IX  (cytosol)
   MetaNetX MNXR1273

7. alpha-ribazole 5-phosphate phosphatase (RZ5PP), EC 3.1.3.-
   N1-(5-Phospho-alpha-D-ribosyl)-5,6-dimethylbenzimidazole + H2O => phosphate + N1-(alpha-D-ribosyl)-5,6-dimethylbenzimidazole  (cytosol)
   MetaNetX MNXR4671

8. S adenosyl L methionine uroporphyrinogen III C methyltransferase (UPP3MT3)
   S-Adenosyl-L-methionine + Uroporphyrinogen III <=> S-Adenosyl-L-homocysteine + H+ + Precorrin 1  (cytosol)
   Genes: C428_RS06100
   MetaNetX MNXR5475

9. S adenosyl L methionine precorrin 1 C methyltransferase (P1CM)
   S-Adenosyl-L-methionine + Precorrin 1 <=> S-Adenosyl-L-homocysteine + dihydrosirohydrochlorin  (cytosol)
   Genes: C428_RS06100
   MetaNetX MNXR6043

10. sirohydrochlorin dehydrogenase (NAD) (SHCHD2), EC 1.3.1.76, 2.1.1.107
   dihydrosirohydrochlorin + NAD+ => H+ + NADH + sirohydrochlorin  (cytosol)
   Genes: 1231382.3.21_1.peg or 1231382.3.436_2.peg
   MetaNetX MNXR69898

11. sirohydrochlorin ferrochelatase (SHCHF), EC 2.1.1.107, 1.3.1.76, 4.99.1.4
   Fe2+ + sirohydrochlorin => 3 H+ + Siroheme  (cytosol)
   MetaNetX MNXR69900